One subsystem of Generated by homology with MetaCyc database (JunGeng/Microbiota-D3), a genome-scale metabolic model of Alistipes shahii WAL 8301: 4 reactions and 5 genes.

- beta-D-galactopyranose ⇌ alpha-D-galactopyranose in the system. mutarotase;galactose-1-epimerase;Aldose 1-epimerase;aldose-1-epimerase (EC 5.1.3.3), encoded by NQ492_RS01160 [WP_015546551.1] or WP_044054627.1.
- alpha-D-galactopyranose + ATP ⇌ ADP + alpha-D-galactose 1-phosphate + H+ in the system. galactokinase (EC 2.7.1.6), encoded by galK [WP_015547187.1].
- UDP-alpha-D-glucose ⇌ UDP-alpha-D-galactose in the system. UDP-glucose 4-epimerase;UDP-galactose 4-epimerase;UDP-D-glucose/UDP-D-galactose 4-epimerase;UDP-glucose-4-epimerase (EC 5.1.3.2), encoded by WP_044054242.1.
- alpha-D-glucopyranose 1-phosphate ⇌ D-glucose-6-phosphate in the system. phosphoglucomutase;alpha-phosphoglucomutase (EC 5.4.2.2), encoded by NQ492_RS16180 [WP_015547729.1].

Genes: galK, NQ492_RS01160, WP_044054627.1, WP_044054242.1, NQ492_RS16180

Subsystem: D-galactose degradation I (Leloir pathway)